The Consensus Genome-Scale Metabolic Model of Yeast (hongzhonglu/digital_cell_course): Complex alcohol metabolism
Organism: Saccharomyces cerevisiae S288C
15 reactions and 13 genes.

1. 3-methyl-2-oxobutanoate decarboxylase, EC 4.1.1.-, 4.1.1.1, 4.1.1.43, 4.1.1.74
   3-methyl-2-oxobutanoate + H+ → CO2 + isobutyraldehyde  (cytoplasm)
   Genes: PDC6 or PDC1 or PDC5
   Evidence: PMID 12902239

2. aldehyde dehydrogenase (isobutyl alcohol, NAD), EC 1.1.1.-, 1.1.1.1, 1.1.1.284
   H+ + isobutyraldehyde + NADH → isobutanol + NAD  (cytoplasm)
   Genes: ADH5 or SFA1 or ADH1
   Evidence: PMID 12702265

3. aldehyde dehydrogenase (isobutyl alcohol, NADP), EC 1.1.1.2
   H+ + isobutyraldehyde + NADPH → isobutanol + NADP(+)  (cytoplasm)
   Genes: ADH7 or ADH6
   Evidence: PMID 11742541, 12423374

4. 3-methyl-2-oxopentanoate decarboxylase, EC 4.1.1.-, 4.1.1.1, 4.1.1.43, 4.1.1.74
   (S)-3-methyl-2-oxopentanoate + H+ → 2-methylbutanal + CO2  (cytoplasm)
   Genes: THI3 or PDC6 or PDC1 or PDC5
   Evidence: PMID 12902239

5. aldehyde dehydrogenase (2-methylbutanol, NAD), EC 1.1.1.-, 1.1.1.1, 1.1.1.284
   2-methylbutanal + H+ + NADH → 2-methylbutanol + NAD  (cytoplasm)
   Genes: ADH5 or SFA1 or ADH1
   Evidence: PMID 12702265

6. aldehyde dehydrogenase (2-methylbutanol, NADP), EC 1.1.1.-, 1.1.1.2
   2-methylbutanal + H+ + NADPH → 2-methylbutanol + NADP(+)  (cytoplasm)
   Genes: ADH7 or YPR1 or ADH6
   Evidence: PMID 12210903, 12423374

7. 4-methyl-2-oxopentanoate decarboxylase, EC 4.1.1.-
   4-methyl-2-oxopentanoate + H+ → 3-methylbutanal + CO2  (cytoplasm)
   Genes: THI3
   Evidence: PMID 12902239
   Note: MetaNetX ID curated (PR #220)

8. aldehyde dehydrogenase (isoamyl alcohol, NAD), EC 1.1.1.-, 1.1.1.1, 1.1.1.284
   3-methylbutanal + H+ + NADH → isoamylol + NAD  (cytoplasm)
   Genes: ADH5 or SFA1 or ADH1
   Evidence: PMID 12702265
   Note: MetaNetX ID curated (PR #220)

9. aldehyde dehydrogenase (isoamyl alcohol, NADP), EC 1.1.1.2
   3-methylbutanal + H+ + NADPH → isoamylol + NADP(+)  (cytoplasm)
   Genes: ADH7 or ADH6
   Evidence: PMID 11742541, 12423374
   Note: MetaNetX ID curated (PR #220)

10. aldehyde dehydrogenase (2-methylbutanol, NAD), EC 1.1.1.1
   2-methylbutanal + H+ + NADH → 2-methylbutanol + NAD  (mitochondrion)
   Genes: ADH4 or ADH3
   Evidence: PMID 12499363

11. aldehyde dehydrogenase (isoamyl alcohol, NAD), EC 1.1.1.1
   3-methylbutanal + H+ + NADH → isoamylol + NAD  (mitochondrion)
   Genes: ADH4 or ADH3
   Evidence: PMID 12499363
   Note: MetaNetX ID curated (PR #220)

12. aldehyde dehydrogenase (isobutyl alcohol, NAD), EC 1.1.1.1
   H+ + isobutyraldehyde + NADH → isobutanol + NAD  (mitochondrion)
   Genes: ADH4 or ADH3
   Evidence: PMID 12499363

13. ethyl acetate-hydrolyzing esterase, EC 3.1.-.-
   ethyl acetate + H2O → acetate + ethanol + H+  (cytoplasm)
   Genes: IAH1
   Evidence: PMID 10855721

14. isoamyl acetate-hydrolyzing esterase, EC 3.1.-.-
   H2O + isoamyl acetate → acetate + H+ + isoamylol  (cytoplasm)
   Genes: IAH1
   Evidence: PMID 10855721

15. isobutyl acetate-hydrolyzing esterase, EC 3.1.-.-
   H2O + isobutyl acetate → acetate + H+ + isobutanol  (cytoplasm)
   Genes: IAH1
   Evidence: PMID 10855721